RaH1_transposed_filled_constrained (YahyaFarooqi/AntiGEM): Fatty Acid Degradation
Organism: Bacillus subtilis subsp. subtilis str. 168
5 reactions and 9 genes.
The model file names no subsystems; reactions are grouped by the subsystem or pathway that their identifiers have in BiGG, VMH, KEGG or MetaCyc, so a group may be only a fragment of its pathway.

reaction | equation | compartment | EC | gene rule | PMID
ACOAD2: Acyl-CoA dehydrogenase (hexanoyl-CoA) | H+ + Trans-Hex-2-enoyl-CoA + Nicotinamide adenine dinucleotide - reduced <-> Hexanoyl-CoA (n-C6:0CoA) + Nicotinamide adenine dinucleotide | cytosol | 1.3.1.44 | acdA [BSU37170] or mmgC [BSU24150] | -
ACOAD1: Acyl-CoA dehydrogenase (butanoyl-CoA) | Crotonoyl-CoA + H+ + Nicotinamide adenine dinucleotide - reduced <-> Butanoyl-CoA + Nicotinamide adenine dinucleotide | cytosol | 1.3.1.44, 1.3.99.2, 1.3.1.9 | fadE [BSU32820] or mmgC [BSU24150] or acdA [BSU37170] or ldeJ [BSU18260] or ydbM [BSU04520] | -
ACOAD3: Acyl-CoA dehydrogenase (octanoyl-CoA) | Nicotinamide adenine dinucleotide + Octanoyl-CoA (n-C8:0CoA) <-> H+ + Nicotinamide adenine dinucleotide - reduced + Trans-Oct-2-enoyl-CoA | cytosol | 1.3.99.3 | mmgC [BSU24150] or acdA [BSU37170] | -
ACOAD6: Acyl-CoA dehydrogenase (tetradecanoyl-CoA) | Nicotinamide adenine dinucleotide + Tetradecanoyl-CoA (n-C14:0CoA) <-> H+ + Nicotinamide adenine dinucleotide - reduced + Trans-Tetradec-2-enoyl-CoA | cytosol | 1.3.99.3 | acdA [BSU37170] or mmgC [BSU24150] | -
FACOAL180_2: Fatty acid  CoA ligase  octadecanoate | ATP + Coenzyme A + Octadecanoate (n-C18:0) <-> AMP + Diphosphate + Stearyl CoA n C180CoA | cytosol | 6.2.1.3 | lcfB [BSU10270] or yhfT [BSU10360] or ldeI [BSU18250] or lcfA [BSU28560] | -